PlantCoreMetabolism v1.3.0 (NAMlab/PlantEd): chlorophyllless thanigreater thanaless than/igreater thanbiosynthesisI
Organism: an organism or community that the file does not name
3 reactions.

1. RXN1F-66:NIL, EC 2.5.1.62
   CHLOROPHYLLIDE-A + PHYTYL-PYROPHOSPHATE <-> 0.65 H+ + CHLOROPHYLL-A + PPI  (plastid)

2. RXN1F-66:NIL, EC 2.5.1.62
   CHLOROPHYLLIDE-A + PHYTYL-PYROPHOSPHATE <-> 0.65 H+ + CHLOROPHYLL-A + PPI  (plastid)

3. RXN1F-66:NIL, EC 2.5.1.62
   CHLOROPHYLLIDE-A + PHYTYL-PYROPHOSPHATE <-> 0.65 H+ + CHLOROPHYLL-A + PPI  (plastid)